One subsystem of SRR9220299.asm1 (Gibbons-Lab/2021_microbiome_course_data), a genome-scale metabolic model of an organism or community that the file does not name: 73 reactions and 1 gene.
The model file names no subsystems; reactions are grouped by the subsystem or pathway that their identifiers have in BiGG, VMH, KEGG or MetaCyc, so a group may be only a fragment of its pathway.

reaction | equation | compartment | EC | gene rule | PMID
3R  3 Hydroxyacyl CoANADP oxidoreductase | 3 oxo 4Z decenoyl CoA + H+ + NADPH ⇌ 3 Hydroxy 4Z decenoyl CoA + NADP+ | cytosol | - | - | -
3 hydroxyacyl Coa dehydratase   R  3 hydroxy  4Z  decenyl CoA | 3 Hydroxy 4Z decenoyl CoA ⇌ 2 trans 4 cis decadienoyl CoA + H2O | cytosol | - | - | -
R hydroxy phenyl acyl CoA thioesterase  C101 | 3 Hydroxy 4Z decenoyl CoA + H2O → 3 Hydroxy 4Z decenic acid + CoA + H+ | cytosol | - | k141_266_6 | -
R 3 Hydroxyacid Acyl CoA Synthetase  C101 | 3 Hydroxy 4Z decenic acid + ATP + CoA → 3 Hydroxy 4Z decenoyl CoA + AMP + Diphosphate | cytosol | - | - | -
R  Hydroxyacyl CoANADP oxidoreductase | 3 oxo 5Z tetradecenyl CoA + H+ + NADPH ⇌ 3 hydroxy 5Z tetradecenyl CoA + NADP+ | cytosol | - | - | -
3 hydroxyacyl Coa dehydratase   3R  3 hydroxy  5Z  tetradecenyl CoA | 3 hydroxy 5Z tetradecenyl CoA ⇌ H2O + Trans cis tetradeca 2 5 dienoyl CoA | cytosol | - | - | -
R hydroxy acyl CoA thioesterase  C141 | 3 hydroxy 5Z tetradecenyl CoA + H2O → 3 hydroxy 5Z tetradecenic acid + CoA + H+ | cytosol | - | k141_266_6 | -
R 3 Hydroxyacid Acyl CoA Synthetase  C141 | 3 hydroxy 5Z tetradecenic acid + ATP + CoA → 3 hydroxy 5Z tetradecenyl CoA + AMP + Diphosphate | cytosol | - | - | -
3R  3 Hydroxyacyl CoANADP oxidoreductase | 3 oxoheptanoyl CoA + H+ + NADPH ⇌ 3 Hydroxyheptanoyl CoA + NADP+ | cytosol | - | - | -
3 hydroxyacyl Coa dehydratase   3R  3 hydroxyheptanoyl CoA | 3 Hydroxyheptanoyl CoA ⇌ H2O + Hep 2 enoyl CoA | cytosol | - | - | -
R hydroxy acyl CoA thioesterase  C70 | 3 Hydroxyheptanoyl CoA + H2O → 3 hydroxyheptanoic acid + CoA + H+ | cytosol | - | k141_266_6 | -
R 3 Hydroxyacid Acyl CoA Synthetase  C70 | 3 hydroxyheptanoic acid + ATP + CoA → 3 Hydroxyheptanoyl CoA + AMP + Diphosphate | cytosol | - | - | -
3R  3 Hydroxyacyl CoANADP oxidoreductase | 3 Oxononanoyl CoA + H+ + NADPH ⇌ 3 Hydroxynonanoyl CoA + NADP+ | cytosol | - | - | -
3 hydroxyacyl Coa dehydratase   3R  3 hydroxynonanoyl CoA | 3 Hydroxynonanoyl CoA ⇌ H2O + Nona 2 enoyl CoA | cytosol | - | - | -
R hydroxy acyl CoA thioesterase  C90 | 3 Hydroxynonanoyl CoA + H2O → 3 hydroxynonanoic acid + CoA + H+ | cytosol | - | k141_266_6 | -
R 3 Hydroxyacid Acyl CoA Synthetase  C90 | 3 hydroxynonanoic acid + ATP + CoA → 3 Hydroxynonanoyl CoA + AMP + Diphosphate | cytosol | - | - | -
R  Hydroxyacyl CoANADP oxidoreductase | 3 Oxophenyldecanoyl CoA + H+ + NADPH ⇌ 3 Hydroxyphenyldecanoyl CoA + NADP+ | cytosol | - | - | -
3 hydroxyacyl Coa dehydratase   3R  3 hydroxyphenyldecanoyl CoA | 3 Hydroxyphenyldecanoyl CoA ⇌ H2O + Phenyl deca 2 enoyl CoA | cytosol | - | - | -
R hydroxy phenyl acyl CoA thioesterase  Phenyl C100 | 3 Hydroxyphenyldecanoyl CoA + H2O → 3 Hydroxy 10 phenyldecanoic acid + CoA + H+ | cytosol | - | k141_266_6 | -
R 3 Hydroxyacid Acyl CoA Synthetase  Phenyl C100 | 3 Hydroxy 10 phenyldecanoic acid + ATP + CoA → 3 Hydroxyphenyldecanoyl CoA + AMP + Diphosphate | cytosol | - | - | -
R  Hydroxyacyl CoANADP oxidoreductase | 3 Oxophenylbutanoyl CoA + H+ + NADPH ⇌ 3 Hydroxyphenylbutanoyl CoA + NADP+ | cytosol | - | - | -
3 hydroxyacyl Coa dehydratase   3R  3 hydroxyphenylbutanoyl CoA | 3 Hydroxyphenylbutanoyl CoA ⇌ H2O + 4 Phenyl but 2 enoyl CoA | cytosol | - | - | -
R hydroxy phenyl acyl CoA thioesterase  Phenyl C40 | 3 Hydroxyphenylbutanoyl CoA + H2O → 3 Hydroxyphenylbutanoic acid + CoA + H+ | cytosol | - | k141_266_6 | -
R 3 Hydroxyacid Acyl CoA Synthetase  Phenyl C40 | 3 Hydroxyphenylbutanoic acid + ATP + CoA → 3 Hydroxyphenylbutanoyl CoA + AMP + Diphosphate | cytosol | - | - | -
R  Hydroxyacyl CoANADP oxidoreductase | 3 Oxophenylpentanoyl CoA + H+ + NADPH ⇌ 3 Hydroxyphenylpentanoyl CoA + NADP+ | cytosol | - | - | -
3 hydroxyacyl Coa dehydratase   3R  3 hydroxyphenylpentanoyl CoA | 3 Hydroxyphenylpentanoyl CoA ⇌ H2O + Phenyl pent 2 enoyl CoA | cytosol | - | - | -
R hydroxy phenyl acyl CoA thioesterase  Phenyl C50 | 3 Hydroxyphenylpentanoyl CoA + H2O → 3 Hydroxy 5 phenylpentanoic acic + CoA + H+ | cytosol | - | k141_266_6 | -
R 3 Hydroxyacid Acyl CoA Synthetase  Phenyl C50 | 3 Hydroxy 5 phenylpentanoic acic + ATP + CoA → 3 Hydroxyphenylpentanoyl CoA + AMP + Diphosphate | cytosol | - | - | -
R  Hydroxyacyl CoANADP oxidoreductase | 3 Oxophenylhexanoyl CoA + H+ + NADPH ⇌ 3 Hydroxyphenylhexanoyl CoA + NADP+ | cytosol | - | - | -
3 hydroxyacyl Coa dehydratase   3R  3 hydroxyphenylhexanoyl CoA | 3 Hydroxyphenylhexanoyl CoA ⇌ H2O + Phenyl hexa 2 enoyl CoA | cytosol | - | - | -
R hydroxy phenyl acyl CoA thioesterase  Phenyl C60 | 3 Hydroxyphenylhexanoyl CoA + H2O → 3 Hydroxy 6 phenylhexanoic acid + CoA + H+ | cytosol | - | k141_266_6 | -
R 3 Hydroxyacid Acyl CoA Synthetase  Phenyl C60 | 3 Hydroxy 6 phenylhexanoic acid + ATP + CoA → 3 Hydroxyphenylhexanoyl CoA + AMP + Diphosphate | cytosol | - | - | -
R  Hydroxyacyl CoANADP oxidoreductase | 3 Oxophenylheptanoyl CoA + H+ + NADPH ⇌ 3 Hydroxyphenylheptanoyl CoA + NADP+ | cytosol | - | - | -
3 hydroxyacyl Coa dehydratase   3R  3 hydroxyphenylheptanoyl CoA | 3 Hydroxyphenylheptanoyl CoA ⇌ H2O + Phenyl hepta 2 enoyl CoA | cytosol | - | - | -
R hydroxy phenyl acyl CoA thioesterase  Phenyl C70 | 3 Hydroxyphenylheptanoyl CoA + H2O → 3 Hydroxy 7 phenylheptanoic acid + CoA + H+ | cytosol | - | k141_266_6 | -
R 3 Hydroxyacid Acyl CoA Synthetase  Phenyl C70 | 3 Hydroxy 7 phenylheptanoic acid + ATP + CoA → 3 Hydroxyphenylheptanoyl CoA + AMP + Diphosphate | cytosol | - | - | -
R  Hydroxyacyl CoANADP oxidoreductase | 3 Oxophenyloctanoyl CoA + H+ + NADPH ⇌ 3 Hydroxyphenyloctanoyl CoA + NADP+ | cytosol | - | - | -
3 hydroxyacyl Coa dehydratase   3R  3 hydroxyphenyloctanoyl CoA | 3 Hydroxyphenyloctanoyl CoA ⇌ H2O + Phenyl octa 2 enoyl CoA | cytosol | - | - | -
R hydroxy phenyl acyl CoA thioesterase  Phenyl C80 | 3 Hydroxyphenyloctanoyl CoA + H2O → 3 Hydroxy 8 phenyloctanoic acid + CoA + H+ | cytosol | - | k141_266_6 | -
R 3 Hydroxyacid Acyl CoA Synthetase  Phenyl C80 | 3 Hydroxy 8 phenyloctanoic acid + ATP + CoA → 3 Hydroxyphenyloctanoyl CoA + AMP + Diphosphate | cytosol | - | - | -
R  Hydroxyacyl CoANADP oxidoreductase | 3 Oxophenylnonanoyl CoA + H+ + NADPH ⇌ 3 Hydroxyphenylnonanoyl CoA + NADP+ | cytosol | - | - | -
3 hydroxyacyl Coa dehydratase   3R  3 hydroxyphenylnonanoyl CoA | 3 Hydroxyphenylnonanoyl CoA ⇌ H2O + Phenyl nona 2 enoyl CoA | cytosol | - | - | -
R hydroxy phenyl acyl CoA thioesterase  Phenyl C90 | 3 Hydroxyphenylnonanoyl CoA + H2O → 3 Hydroxy 9 phenylnonanoic acid + CoA + H+ | cytosol | - | k141_266_6 | -
R 3 Hydroxyacid Acyl CoA Synthetase  Phenyl C90 | 3 Hydroxy 9 phenylnonanoic acid + ATP + CoA → 3 Hydroxyphenylnonanoyl CoA + AMP + Diphosphate | cytosol | - | - | -
R  Hydroxyacyl CoANADP oxidoreductase | 3 Oxo 6 acetylthiohexanoyl CoA + H+ + NADPH ⇌ 3 Hydroxy 6 acetylthiohexanoyl CoA + NADP+ | cytosol | - | - | -
3 hydroxyacyl Coa dehydratase   3R  3 hydroxy 6 acetylthiohexanoyl CoA | 3 Hydroxy 6 acetylthiohexanoyl CoA ⇌ 6 acetylthiohex 2 enoyl CoA + H2O | cytosol | - | - | -
R hydroxy acetylthio acyl CoA thioesterase  Acetylthio C60 | 3 Hydroxy 6 acetylthiohexanoyl CoA + H2O → 3 Hydroxy 6acetylthiohexanoic acid + CoA + H+ | cytosol | - | k141_266_6 | -
R 3 Hydroxyacid Acyl CoA Synthetase  Acetylthio C60 | 3 Hydroxy 6acetylthiohexanoic acid + ATP + CoA → 3 Hydroxy 6 acetylthiohexanoyl CoA + AMP + Diphosphate | cytosol | - | - | -
R 3 Hydroxyacid Acyl CoA Synthetase  C100 | 3 hydroxydecanoic acid + ATP + CoA → (R)-Hydroxydecanoyl-CoA + AMP + Diphosphate | cytosol | - | - | -
R hydroxy acyl CoA thioesterase  C100 | (R)-Hydroxydecanoyl-CoA + H2O → 3 hydroxydecanoic acid + CoA + H+ | cytosol | - | k141_266_6 | -
R 3 Hydroxyacid Acyl CoA Synthetase  C120 | 3 Hydroxydodecanoic acid + ATP + CoA → (R)-3-Hydroxydodecanoyl-CoA + AMP + Diphosphate | cytosol | - | - | -
R hydroxy acyl CoA thioesterase  C120 | (R)-3-Hydroxydodecanoyl-CoA + H2O → 3 Hydroxydodecanoic acid + CoA + H+ | cytosol | - | k141_266_6 | -
R 3 Hydroxyacid Acyl CoA Synthetase  C121 | 3 Hydroxydodecanoic 5 en acid + ATP + CoA → (R)-Hydroxydodecanoyl-5-en-CoA + AMP + Diphosphate | cytosol | - | - | -
R hydroxy acyl CoA thioesterase  C121 | (R)-Hydroxydodecanoyl-5-en-CoA + H2O → 3 Hydroxydodecanoic 5 en acid + CoA + H+ | cytosol | - | k141_266_6 | -
R 3 Hydroxyacid Acyl CoA Synthetase  C121d6 | 3 Hydroxydodecanoic 6 en acid + ATP + CoA → 3 hydroxy 6Z dodedecenyl CoA + AMP + Diphosphate | cytosol | - | - | -
R hydroxy acyl CoA thioesterase  C121d6 | 3 hydroxy 6Z dodedecenyl CoA + H2O → 3 Hydroxydodecanoic 6 en acid + CoA + H+ | cytosol | - | k141_266_6 | -
R 3 Hydroxyacid Acyl CoA Synthetase  C140 | 3 Hydroxytetradecanoic acid + ATP + CoA → (R)-3-hydroxytetradecanoyl-coa + AMP + Diphosphate | cytosol | - | - | -
R hydroxy acyl CoA thioesterase  C140 | (R)-3-hydroxytetradecanoyl-coa + H2O → 3 Hydroxytetradecanoic acid + CoA + H+ | cytosol | - | k141_266_6 | -
R 3 Hydroxyacid Acyl CoA Synthetase  C141 | 3 hydroxy cis myristol 7 en + ATP + CoA → (R)-3-hydroxy-cis-myristol-7-eoyl-CoA + AMP + Diphosphate | cytosol | - | - | -
R hydroxy acyl CoA thioesterase  C141 | (R)-3-hydroxy-cis-myristol-7-eoyl-CoA + H2O → 3 hydroxy cis myristol 7 en + CoA + H+ | cytosol | - | k141_266_6 | -
R 3 Hydroxyacid Acyl CoA Synthetase  C142 | 3 hydroxy 5Z 8Z tetradecedienic acid + ATP + CoA → 3 hydroxy 5Z 8Z tetradecedienyl CoA + AMP + Diphosphate | cytosol | - | - | -
3 hydroxyacyl Coa dehydratase   3R  3 hydroxy 5Z 8Z  tetradecedienyl CoA | 3 hydroxy 5Z 8Z tetradecedienyl CoA ⇌ H2O + Trans cis cis tetradec 2 5 8 trienoyl CoA | cytosol | - | - | -
R hydroxy acyl CoA thioesterase  C142 | 3 hydroxy 5Z 8Z tetradecedienyl CoA + H2O → 3 hydroxy 5Z 8Z tetradecedienic acid + CoA + H+ | cytosol | - | k141_266_6 | -
R 3 Hydroxyacid Acyl CoA Synthetase  C160 | 3 Hydroxyhexadecanoic acid + ATP + CoA → 3 Hydroxyhexadecanoyl CoA + AMP + Diphosphate | cytosol | - | - | -
R hydroxy acyl CoA thioesterase  C160 | 3 Hydroxyhexadecanoyl CoA + H2O → 3 Hydroxyhexadecanoic acid + CoA + H+ | cytosol | - | k141_266_6 | -
R 3 Hydroxyacid Acyl CoA Synthetase  C50 | 3 Hydroxypentanoic acid + ATP + CoA → 3 Hydroxpypentoyl CoA + AMP + Diphosphate | cytosol | - | - | -
R hydroxy acyl CoA thioesterase  C50 | 3 Hydroxpypentoyl CoA + H2O → 3 Hydroxypentanoic acid + CoA + H+ | cytosol | - | k141_266_6 | -
R 3 Hydroxyacid Acyl CoA Synthetase  C60 | 3 hydroxyhexanoic acid + ATP + CoA → (R)-Hydroxyhexanoyl-CoA + AMP + Diphosphate | cytosol | - | - | -
R hydroxy acyl CoA thioesterase  C60 | (R)-Hydroxyhexanoyl-CoA + H2O → 3 hydroxyhexanoic acid + CoA + H+ | cytosol | - | k141_266_6 | -
R 3 Hydroxyacid Acyl CoA Synthetase  C80 | 3 hydroxyoctanoic acid + ATP + CoA → (R)-Hydroxyoctanoyl-CoA + AMP + Diphosphate | cytosol | - | - | -
R hydroxy acyl CoA thioesterase  C80 | (R)-Hydroxyoctanoyl-CoA + H2O → 3 hydroxyoctanoic acid + CoA + H+ | cytosol | - | k141_266_6 | -
R 3 Hydroxyacid Acyl CoA Synthetase  Acetylthio C40 | 3 Hydroxy 4 acetylthiobutanoic acid + ATP + CoA → 3 Hydroxy 4 acetylthiobutanyl CoA + AMP + Diphosphate | cytosol | - | - | -
R hydroxy acetylthio acyl CoA thioesterase  Acetylthio C40 | 3 Hydroxy 4 acetylthiobutanyl CoA + H2O → 3 Hydroxy 4 acetylthiobutanoic acid + CoA + H+ | cytosol | - | k141_266_6 | -

Subsystem: PHAs Metabolism